AGORA2 Enterococcus faecalis ERV85: Vitamin A metabolism
Organism: Enterococcus faecalis ERV85
4 reactions and 8 genes.

reaction | equation | compartment | EC | gene rule | PMID
RDH1: Retinol Dehydrogenase (All-Trans) | NAD+ + All-trans-Retinol <=> H+ + NADH + All-trans-Retinal | cytosol | 1.1.1.1, 1.1.1.105 | HMPREF1342_RS15740 or WP_002359028.1 or WP_002418926.1 or HMPREF1342_RS06560 or HMPREF1342_RS12315 | -
RETI1: Retinol Isomerase (11-Cis) | All-trans-Retinol <=> 11-cis-retinol | cytosol | 5.2.1.7 | WP_002357096.1 | -
HMR_6671: Long-Chain-Alcohol O-Fatty-Acyltransferase | Palmitoyl-CoA (n-C16:0CoA) + 11-cis-retinol <=> 11-Cis-Retinyl-Palmitate + CoA | cytosol | 2.3.1.75, 2.3.1.76, 2.3.1.135 | WP_002355836.1 or HMPREF1342_RS06805 | -
RTNLAT: Acyl-CoA:retinol O-acyltransferase | Acyl coenzyme A + All-trans-Retinol <=> Retinyl Ester + CoA + H+ | cytosol | - | HMPREF1342_RS06805 or WP_002355836.1 | -